A KEGG organism pathway
Organism: Candidatus Portiera aleyrodidarum BT-QVLC (Prokaryotes > Bacteria > other Gammaproteobacteria > Portiera)
The steps and any description are KEGG's general ones. This genome's genes are matched to them by orthology.

Reaction sequence 1
1. Phosphoenolpyruvate + D-Erythrose 4-phosphate <=> 2-Dehydro-3-deoxy-D-arabino-heptonate 7-phosphate. Phosphoenolpyruvate + D-Erythrose 4-phosphate + H2O <=> 2-Dehydro-3-deoxy-D-arabino-heptonate 7-phosphate + Orthophosphate (R01826, EC 2.5.1.54). Catalysed by 3-deoxy-7-phosphoheptulonate synthase: aroF (PAQ_174).
2. 2-Dehydro-3-deoxy-D-arabino-heptonate 7-phosphate <=> 3-Dehydroquinate. 2-Dehydro-3-deoxy-D-arabino-heptonate 7-phosphate <=> 3-Dehydroquinate + Orthophosphate (R03083, EC 4.2.3.4). Catalysed by 3-dehydroquinate synthase: aroB (PAQ_167).
3. 3-Dehydroquinate <=> 3-Dehydroshikimate. 3-Dehydroquinate <=> 3-Dehydroshikimate + H2O (R03084, EC 4.2.1.10). Catalysed by 3-dehydroquinate dehydratase II: aroQ (PAQ_203).
4. 3-Dehydroshikimate <=> Shikimate. Shikimate + NADP+ <=> 3-Dehydroshikimate + NADPH + H+ (R02413, EC 1.1.1.25). Catalysed by shikimate dehydrogenase: aroE (PAQ_210).
5. Shikimate <=> Shikimate 3-phosphate. ATP + Shikimate <=> ADP + Shikimate 3-phosphate (R02412, EC 2.7.1.71). Catalysed by shikimate kinase: aroK (PAQ_168).
6. Shikimate 3-phosphate <=> 5-O-(1-Carboxyvinyl)-3-phosphoshikimate. Phosphoenolpyruvate + Shikimate 3-phosphate <=> Orthophosphate + 5-O-(1-Carboxyvinyl)-3-phosphoshikimate (R03460, EC 2.5.1.19). Catalysed by 3-phosphoshikimate 1-carboxyvinyltransferase: aroA (PAQ_153).
7. 5-O-(1-Carboxyvinyl)-3-phosphoshikimate <=> Chorismate. 5-O-(1-Carboxyvinyl)-3-phosphoshikimate <=> Chorismate + Orthophosphate (R01714, EC 4.2.3.5). Catalysed by chorismate synthase: aroC (PAQ_159).

Reaction sequence 2
1. Chorismate <=> Anthranilate. Chorismate + Ammonia <=> Anthranilate + Pyruvate + H2O (R00985, EC 4.1.3.27). Catalysed by anthranilate synthase component I: trpE (PAQ_247); anthranilate synthase component II: trpG (PAQ_248). Alternatively: Chorismate + L-Glutamine <=> Anthranilate + Pyruvate + L-Glutamate (R00986, EC 4.1.3.27). Catalysed by anthranilate synthase component I: trpE; anthranilate synthase component II: trpG.
2. Anthranilate <=> N-(5-Phospho-D-ribosyl)anthranilate. N-(5-Phospho-D-ribosyl)anthranilate + Diphosphate <=> Anthranilate + 5-Phospho-alpha-D-ribose 1-diphosphate (R01073, EC 2.4.2.18). Catalysed by anthranilate phosphoribosyltransferase: trpD (PAQ_249).
3. N-(5-Phospho-D-ribosyl)anthranilate <=> 1-(2-Carboxyphenylamino)-1-deoxy-D-ribulose 5-phosphate (R03509, EC 5.3.1.24). Catalysed by phosphoribosylanthranilate isomerase: trpF (PAQ_041).
4. 1-(2-Carboxyphenylamino)-1-deoxy-D-ribulose 5-phosphate <=> Indoleglycerol phosphate. 1-(2-Carboxyphenylamino)-1-deoxy-D-ribulose 5-phosphate <=> Indoleglycerol phosphate + CO2 + H2O (R03508, EC 4.1.1.48). Catalysed by indole-3-glycerol phosphate synthase: trpC (PAQ_250).
5. Indoleglycerol phosphate <=> L-Tryptophan. L-Serine + Indoleglycerol phosphate <=> L-Tryptophan + D-Glyceraldehyde 3-phosphate + H2O (R02722, EC 4.2.1.20). Catalysed by tryptophan synthase alpha chain: trpA (PAQ_232); tryptophan synthase beta chain: trpB (PAQ_231).

Reaction sequence 3
1. L-Aspartate <=> 4-Phospho-L-aspartate. ATP + L-Aspartate <=> ADP + 4-Phospho-L-aspartate (R00480, EC 2.7.2.4). Catalysed by aspartate kinase: lysC (PAQ_227).
2. 4-Phospho-L-aspartate <=> L-Aspartate 4-semialdehyde. L-Aspartate 4-semialdehyde + Orthophosphate + NADP+ <=> 4-Phospho-L-aspartate + NADPH + H+ (R02291, EC 1.2.1.11). Catalysed by aspartate-semialdehyde dehydrogenase: asd (PAQ_039).
3. L-Aspartate 4-semialdehyde <=> L-Homoserine. L-Homoserine + NAD+ <=> L-Aspartate 4-semialdehyde + NADH + H+ (R01773, EC 1.1.1.3). Catalysed by homoserine dehydrogenase: hom (PAQ_289). Alternatively: L-Homoserine + NADP+ <=> L-Aspartate 4-semialdehyde + NADPH + H+ (R01775, EC 1.1.1.3). Catalysed by homoserine dehydrogenase: hom.
4. L-Homoserine <=> O-Phospho-L-homoserine. ATP + L-Homoserine <=> ADP + O-Phospho-L-homoserine (R01771, EC 2.7.1.39). Catalysed by homoserine kinase type II: thrB (PAQ_271).
5. O-Phospho-L-homoserine <=> L-Threonine. O-Phospho-L-homoserine + H2O <=> L-Threonine + Orthophosphate (R01466, EC 4.2.3.1). Catalysed by threonine synthase: thrC (PAQ_290).

Reaction sequence 4 (genes listed for only part of it)
1. Geranylgeranyl diphosphate <=> Prephytoene diphosphate. 2 Geranylgeranyl diphosphate <=> Diphosphate + Prephytoene diphosphate (R02065, EC 2.5.1.32). Catalysed by 15-cis-phytoene synthase: crtB (PAQ_257).
2. Prephytoene diphosphate <=> 15-cis-Phytoene. Prephytoene diphosphate <=> Diphosphate + 15-cis-Phytoene (R04218, EC 2.5.1.32). Catalysed by 15-cis-phytoene synthase: crtB.
3. 15-cis-Phytoene <=> 15,9'-dicis-Phytofluene. Reaction R09653. No gene is listed for this step.
4. 15,9'-dicis-Phytofluene <=> 9,15,9'-tricis-zeta-Carotene. Reaction R09654. No gene is listed for this step.
5. 9,15,9'-tricis-zeta-Carotene <=> 9,9'-dicis-zeta-Carotene. Reaction R09655. No gene is listed for this step.
6. 9,9'-dicis-zeta-Carotene <=> 7,9,9'-tricis-Neurosporene. Reaction R09656. No gene is listed for this step.
7. 7,9,9'-tricis-Neurosporene <=> 7,9,7',9'-tetracis-Lycopene. Reaction R09658. No gene is listed for this step.
8. 7,9,7',9'-tetracis-Lycopene <=> Lycopene. Reaction R07512. No gene is listed for this step.
9. From the product of step 2: 15-cis-Phytoene <=> all-trans-Phytofluene. 15-cis-Phytoene + Acceptor <=> all-trans-Phytofluene + Reduced acceptor (R09692, EC 1.3.99.28, 1.3.99.29, 1.3.99.31). Catalysed by phytoene desaturase: crtI (PAQ_258).
10. all-trans-Phytofluene <=> all-trans-zeta-Carotene. all-trans-Phytofluene + Acceptor <=> all-trans-zeta-Carotene + Reduced acceptor (R04787, EC 1.3.99.28, 1.3.99.29, 1.3.99.31). Catalysed by phytoene desaturase: crtI.
11. all-trans-zeta-Carotene <=> all-trans-Neurosporene. all-trans-zeta-Carotene + Reduced acceptor + Oxygen <=> all-trans-Neurosporene + 2 H2O + Acceptor (R04798, EC 1.3.99.26, 1.3.99.28, 1.3.99.31). Catalysed by phytoene desaturase: crtI.
12. all-trans-Neurosporene <=> Lycopene. all-trans-Neurosporene + Reduced acceptor + Oxygen <=> Lycopene + Acceptor + 2 H2O (R04800, EC 1.3.99.26, 1.3.99.31). Catalysed by phytoene desaturase: crtI.

Reaction sequence 5
1. 3-Methyl-2-oxobutanoic acid + Acetyl-CoA <=> alpha-Isopropylmalate. alpha-Isopropylmalate + CoA <=> Acetyl-CoA + 3-Methyl-2-oxobutanoic acid + H2O (R01213, EC 2.3.3.13). Catalysed by 2-isopropylmalate synthase: leuA (PAQ_161).
2. alpha-Isopropylmalate => (2R,3S)-3-Isopropylmalate. alpha-Isopropylmalate <=> 2-Isopropylmaleate + H2O (R03968, EC 4.2.1.33). Catalysed by 3-isopropylmalate/(R)-2-methylmalate dehydratase large subunit: leuC (PAQ_158); 3-isopropylmalate/(R)-2-methylmalate dehydratase small subunit: leuD (PAQ_037). Then: (2R,3S)-3-Isopropylmalate <=> 2-Isopropylmaleate + H2O (R04001, EC 4.2.1.33). Catalysed by 3-isopropylmalate/(R)-2-methylmalate dehydratase large subunit: leuC; 3-isopropylmalate/(R)-2-methylmalate dehydratase small subunit: leuD.
3. (2R,3S)-3-Isopropylmalate <=> 4-Methyl-2-oxopentanoate. (2R,3S)-3-Isopropylmalate + NAD+ <=> (2S)-2-Isopropyl-3-oxosuccinate + NADH + H+ (R04426, EC 1.1.1.85). Catalysed by 3-isopropylmalate dehydrogenase: leuB (PAQ_038). Then: 4-Methyl-2-oxopentanoate + CO2 <=> (2S)-2-Isopropyl-3-oxosuccinate (R01652). Non-enzymatic.

Reaction sequence 6 (genes listed for only part of it)
1. Pyruvate <=> (S)-2-Acetolactate. (S)-2-Acetolactate + CO2 <=> 2 Pyruvate (R00226, EC 2.2.1.6). Catalysed by acetolactate synthase I/II/III large subunit: ilvI (PAQ_283); acetolactate synthase I/III small subunit: ilvH (PAQ_284).
2. (S)-2-Acetolactate <=> 3-Hydroxy-3-methyl-2-oxobutanoic acid (R05071, EC 1.1.1.86). Catalysed by ketol-acid reductoisomerase: ilvC (PAQ_285).
3. 3-Hydroxy-3-methyl-2-oxobutanoic acid => (R)-2,3-Dihydroxy-3-methylbutanoate. (R)-2,3-Dihydroxy-3-methylbutanoate + NADP+ <=> 3-Hydroxy-3-methyl-2-oxobutanoic acid + NADPH + H+ (R04440, EC 1.1.1.86). Catalysed by ketol-acid reductoisomerase: ilvC.
Alternative to steps 2-3: (S)-2-Acetolactate => (R)-2,3-Dihydroxy-3-methylbutanoate. (R)-2,3-Dihydroxy-3-methylbutanoate + NADP+ <=> (S)-2-Acetolactate + NADPH + H+ (R04439, EC 1.1.1.86). Catalysed by ketol-acid reductoisomerase: ilvC.
4. (R)-2,3-Dihydroxy-3-methylbutanoate <=> 3-Methyl-2-oxobutanoic acid. (R)-2,3-Dihydroxy-3-methylbutanoate <=> 3-Methyl-2-oxobutanoic acid + H2O (R04441, EC 4.2.1.9). Catalysed by dihydroxy-acid dehydratase: ilvD (PAQ_048).
5. 3-Methyl-2-oxobutanoic acid <=> L-Valine. Reaction R01214. No gene is listed for this step.
6. New starting compound: 2-Oxobutanoate <=> (S)-2-Aceto-2-hydroxybutanoate. Pyruvate + 2-Oxobutanoate <=> (S)-2-Aceto-2-hydroxybutanoate + CO2 (R08648, EC 2.2.1.6). Catalysed by acetolactate synthase I/II/III large subunit: ilvI; acetolactate synthase I/III small subunit: ilvH.
7. (S)-2-Aceto-2-hydroxybutanoate <=> (R)-3-Hydroxy-3-methyl-2-oxopentanoate (R05069, EC 1.1.1.86). Catalysed by ketol-acid reductoisomerase: ilvC.
8. (R)-3-Hydroxy-3-methyl-2-oxopentanoate => (R)-2,3-Dihydroxy-3-methylpentanoate. (R)-2,3-Dihydroxy-3-methylpentanoate + NADP+ <=> (R)-3-Hydroxy-3-methyl-2-oxopentanoate + NADPH + H+ (R05068, EC 1.1.1.86). Catalysed by ketol-acid reductoisomerase: ilvC.
9. (R)-2,3-Dihydroxy-3-methylpentanoate <=> (S)-3-Methyl-2-oxopentanoic acid. (R)-2,3-Dihydroxy-3-methylpentanoate <=> (S)-3-Methyl-2-oxopentanoic acid + H2O (R05070, EC 4.2.1.9). Catalysed by dihydroxy-acid dehydratase: ilvD.
10. (S)-3-Methyl-2-oxopentanoic acid <=> L-Isoleucine. Reaction R02199. No gene is listed for this step.

Reaction sequence 7 (genes listed for only part of it)
1. 5-Phospho-alpha-D-ribose 1-diphosphate <=> 1-(5-Phospho-D-ribosyl)-ATP. 1-(5-Phospho-D-ribosyl)-ATP + Diphosphate <=> ATP + 5-Phospho-alpha-D-ribose 1-diphosphate (R01071, EC 2.4.2.17). Catalysed by ATP phosphoribosyltransferase: hisG (PAQ_262); ATP phosphoribosyltransferase regulatory subunit: hisZ (PAQ_050).
2. 1-(5-Phospho-D-ribosyl)-ATP <=> Phosphoribosyl-AMP. 1-(5-Phospho-D-ribosyl)-ATP + H2O <=> Phosphoribosyl-AMP + Diphosphate (R04035, EC 3.6.1.31). Catalysed by phosphoribosyl-ATP pyrophosphohydrolase: hisE (PAQ_172).
3. Phosphoribosyl-AMP <=> 5-(5-Phospho-D-ribosylaminoformimino)-1-(5-phosphoribosyl)-imidazole-4-carboxamide. Phosphoribosyl-AMP + H2O <=> 5-(5-Phospho-D-ribosylaminoformimino)-1-(5-phosphoribosyl)-imidazole-4-carboxamide (R04037, EC 3.5.4.19). Catalysed by phosphoribosyl-AMP cyclohydrolase: hisI (PAQ_145).
4. 5-(5-Phospho-D-ribosylaminoformimino)-1-(5-phosphoribosyl)-imidazole-4-carboxamide <=> N-(5'-Phospho-D-1'-ribulosylformimino)-5-amino-1-(5''-phospho-D-ribosyl)-4-imidazolecarboxamide (R04640, EC 5.3.1.16). Catalysed by phosphoribosylformimino-5-aminoimidazole carboxamide ribotide isomerase: hisA (PAQ_274).
5. N-(5'-Phospho-D-1'-ribulosylformimino)-5-amino-1-(5''-phospho-D-ribosyl)-4-imidazolecarboxamide <=> D-erythro-1-(Imidazol-4-yl)glycerol 3-phosphate. N-(5'-Phospho-D-1'-ribulosylformimino)-5-amino-1-(5''-phospho-D-ribosyl)-4-imidazolecarboxamide + L-Glutamine <=> D-erythro-1-(Imidazol-4-yl)glycerol 3-phosphate + 1-(5'-Phosphoribosyl)-5-amino-4-imidazolecarboxamide + L-Glutamate (R04558, EC 4.3.2.10). Catalysed by imidazole glycerol-phosphate synthase subunit HisF: hisF (PAQ_273); imidazole glycerol-phosphate synthase subunit HisH: hisH (PAQ_275).
6. D-erythro-1-(Imidazol-4-yl)glycerol 3-phosphate <=> 3-(Imidazol-4-yl)-2-oxopropyl phosphate. D-erythro-1-(Imidazol-4-yl)glycerol 3-phosphate <=> 3-(Imidazol-4-yl)-2-oxopropyl phosphate + H2O (R03457, EC 4.2.1.19). Catalysed by imidazoleglycerol-phosphate dehydratase: hisB (PAQ_276).
7. 3-(Imidazol-4-yl)-2-oxopropyl phosphate <=> L-Histidinol phosphate. L-Histidinol phosphate + 2-Oxoglutarate <=> 3-(Imidazol-4-yl)-2-oxopropyl phosphate + L-Glutamate (R03243, EC 2.6.1.9). Catalysed by histidinol-phosphate aminotransferase: hisC (PAQ_272).
8. L-Histidinol phosphate <=> L-Histidinol. Reaction R03013. No gene is listed for this step.
9. L-Histidinol <=> L-Histidinal. Reaction R03012. No gene is listed for this step.
10. L-Histidinal <=> L-Histidine. Reaction R01163. No gene is listed for this step.

Reaction sequence 8 (genes listed for only part of it)
1. L-Aspartate <=> 4-Phospho-L-aspartate. Reaction R00480 (lysC), as in step 1 of reaction sequence 3.
2. 4-Phospho-L-aspartate <=> L-Aspartate 4-semialdehyde. Reaction R02291 (asd), as in step 2 of reaction sequence 3.
3. L-Aspartate 4-semialdehyde <=> (2S,4S)-4-Hydroxy-2,3,4,5-tetrahydrodipicolinate. L-Aspartate 4-semialdehyde + Pyruvate <=> (2S,4S)-4-Hydroxy-2,3,4,5-tetrahydrodipicolinate + H2O (R10147, EC 4.3.3.7). Catalysed by 4-hydroxy-tetrahydrodipicolinate synthase: dapA (PAQ_151).
4. (2S,4S)-4-Hydroxy-2,3,4,5-tetrahydrodipicolinate <=> 2,3,4,5-Tetrahydrodipicolinate. Reaction R04198 or R04199. No gene is listed for this step.
5. 2,3,4,5-Tetrahydrodipicolinate <=> N-Succinyl-2-L-amino-6-oxoheptanedioate. Succinyl-CoA + 2,3,4,5-Tetrahydrodipicolinate + H2O <=> CoA + N-Succinyl-2-L-amino-6-oxoheptanedioate (R04365, EC 2.3.1.117). Catalysed by 2,3,4,5-tetrahydropyridine-2,6-dicarboxylate N-succinyltransferase: dapD (PAQ_181).
6. N-Succinyl-2-L-amino-6-oxoheptanedioate <=> N-Succinyl-LL-2,6-diaminoheptanedioate. N-Succinyl-LL-2,6-diaminoheptanedioate + 2-Oxoglutarate <=> N-Succinyl-2-L-amino-6-oxoheptanedioate + L-Glutamate (R04475, EC 2.6.1.17). Catalysed by acetylornithine/N-succinyldiaminopimelate aminotransferase: argD (PAQ_236).
7. N-Succinyl-LL-2,6-diaminoheptanedioate <=> LL-2,6-Diaminoheptanedioate. N-Succinyl-LL-2,6-diaminoheptanedioate + H2O <=> Succinate + LL-2,6-Diaminoheptanedioate (R02734, EC 3.5.1.18). Catalysed by succinyl-diaminopimelate desuccinylase: dapE (PAQ_182).
8. LL-2,6-Diaminoheptanedioate <=> meso-2,6-Diaminoheptanedioate. Reaction R02735. No gene is listed for this step.
9. meso-2,6-Diaminoheptanedioate <=> L-Lysine. Reaction R00451. No gene is listed for this step.

Reaction sequence 9 (genes listed for only part of it)
1. beta-D-Glucose 6-phosphate <=> D-Glucono-1,5-lactone 6-phosphate. beta-D-Glucose 6-phosphate + NADP+ <=> D-Glucono-1,5-lactone 6-phosphate + NADPH + H+ (R02736, EC 1.1.1.363, 1.1.1.49). Catalysed by glucose-6-phosphate 1-dehydrogenase: zwf (PAQ_207). Alternatively: beta-D-Glucose 6-phosphate + NAD+ <=> D-Glucono-1,5-lactone 6-phosphate + NADH + H+ (R10907, EC 1.1.1.363). Catalysed by glucose-6-phosphate 1-dehydrogenase: zwf.
2. D-Glucono-1,5-lactone 6-phosphate <=> 6-Phospho-D-gluconate. Reaction R02035. No gene is listed for this step.
3. 6-Phospho-D-gluconate <=> D-Ribulose 5-phosphate. 6-Phospho-D-gluconate + NADP+ <=> D-Ribulose 5-phosphate + CO2 + NADPH + H+ (R01528, EC 1.1.1.44). Catalysed by 6-phosphogluconate dehydrogenase: gnd (PAQ_062). Alternatively: 6-Phospho-D-gluconate + NAD+ <=> D-Ribulose 5-phosphate + CO2 + NADH + H+ (R10221, EC 1.1.1.343). Catalysed by 6-phosphogluconate dehydrogenase: gnd.

Reaction sequence 10 (genes listed for only part of it)
1. Pyruvate <=> (R)-2-Methylmalate. Reaction R07399. No gene is listed for this step.
2. (R)-2-Methylmalate <=> 2-Methylmaleate. (R)-2-Methylmalate <=> 2-Methylmaleate + H2O (R03896, EC 4.2.1.35). Catalysed by 3-isopropylmalate/(R)-2-methylmalate dehydratase large subunit: leuC; 3-isopropylmalate/(R)-2-methylmalate dehydratase small subunit: leuD.
3. 2-Methylmaleate <=> D-erythro-3-Methylmalate. 2-Methylmaleate + H2O <=> D-erythro-3-Methylmalate (R03898, EC 4.2.1.35). Catalysed by 3-isopropylmalate/(R)-2-methylmalate dehydratase large subunit: leuC; 3-isopropylmalate/(R)-2-methylmalate dehydratase small subunit: leuD.
4. D-erythro-3-Methylmalate <=> 2-Oxobutanoate. 2-Oxobutanoate + CO2 + NADH + H+ <=> D-erythro-3-Methylmalate + NAD+ (R00994, EC 1.1.1.85). Catalysed by 3-isopropylmalate dehydrogenase: leuB.

Reaction sequence 11 (genes listed for only part of it)
1. Ammonia <=> L-Glutamine. Reaction R00253. No gene is listed for this step.
2. L-Glutamine <=> Carbamoyl phosphate. 2 ATP + L-Glutamine + HCO3- + H2O <=> 2 ADP + Orthophosphate + L-Glutamate + Carbamoyl phosphate (R00575, EC 6.3.5.5). Catalysed by carbamoyl-phosphate synthase large subunit: carB (PAQ_188); carbamoyl-phosphate synthase small subunit: carA (PAQ_187).
3. Carbamoyl phosphate <=> L-Citrulline. Carbamoyl phosphate + L-Ornithine <=> Orthophosphate + L-Citrulline (R01398, EC 2.1.3.3). Catalysed by ornithine carbamoyltransferase: arcB (PAQ_036).
4. L-Citrulline <=> N-(L-Arginino)succinate. ATP + L-Citrulline + L-Aspartate <=> AMP + Diphosphate + N-(L-Arginino)succinate (R01954, EC 6.3.4.5). Catalysed by argininosuccinate synthase: argG (PAQ_240).
5. N-(L-Arginino)succinate <=> L-Arginine. Reaction R01086. No gene is listed for this step.
6. L-Arginine <=> CO2 + Ammonia. Reaction R13308. No gene is listed for this step.

Reaction sequence 12 (genes listed for only part of it)
1. Octanoyl-[acp] <=> [Lipoyl-carrier protein E2]-N6-octanoyl-L-lysine. Reaction R12427. No gene is listed for this step.
2. [Lipoyl-carrier protein E2]-N6-octanoyl-L-lysine <=> Enzyme N6-(dihydrolipoyl)lysine. [Lipoyl-carrier protein E2]-N6-octanoyl-L-lysine + [Fe-S] cluster scaffold protein carrying a [4Fe-4S]2+ cluster + 2 S-Adenosyl-L-methionine + 2 Reduced [2Fe-2S] ferredoxin + 8 H+ <=> Enzyme N6-(dihydrolipoyl)lysine + [Fe-S] cluster scaffold protein + 2 Hydrogen sulfide + 4 Fe2+ + 2 L-Methionine + 2 5'-Deoxyadenosine + 2 Oxidized [2Fe-2S] ferredoxin (R12423, EC 2.8.1.8). Catalysed by lipoyl synthase: lipA (PAQ_225).
3. From the substrate of step 1: Octanoyl-[acp] <=> [Glycine cleavage system H]-N6-octanoyl-L-lysine. Reaction R12428. No gene is listed for this step.
4. [Glycine cleavage system H]-N6-octanoyl-L-lysine <=> Dihydrolipoylprotein. [Glycine cleavage system H]-N6-octanoyl-L-lysine + [Fe-S] cluster scaffold protein carrying a [4Fe-4S]2+ cluster + 2 S-Adenosyl-L-methionine + 2 Reduced [2Fe-2S] ferredoxin + 8 H+ <=> Dihydrolipoylprotein + [Fe-S] cluster scaffold protein + 2 Hydrogen sulfide + 4 Fe2+ + 2 L-Methionine + 2 5'-Deoxyadenosine + 2 Oxidized [2Fe-2S] ferredoxin (R12424, EC 2.8.1.8). Catalysed by lipoyl synthase: lipA.

Reaction sequence 13 (genes listed for only part of it)
1. Lycopene <=> gamma-Carotene (R05341, EC 5.5.1.19). Catalysed by lycopene beta-cyclase: crtY (PAQ_256).
2. gamma-Carotene <=> beta-Carotene (R03824, EC 5.5.1.19). Catalysed by lycopene beta-cyclase: crtY.
3. beta-Carotene => beta-Cryptoxanthin. Reaction R07558. No gene is listed for this step.
4. beta-Cryptoxanthin => Zeaxanthin. Reaction R07559. No gene is listed for this step.

Further reactions
alpha-D-Glucose <=> alpha-D-Glucose 6-phosphate. ATP + alpha-D-Glucose <=> ADP + alpha-D-Glucose 6-phosphate (R01786, EC 2.7.1.2). Catalysed by glucokinase: glk (PAQ_208).
L-Glutamate <=> L-Glutamyl-tRNA(Glu). tRNA(Glu) + L-Glutamate + ATP <=> L-Glutamyl-tRNA(Glu) + Diphosphate + AMP (R05578, EC 6.1.1.17). Catalysed by glutamyl-tRNA synthetase: gltX (PAQ_121).
Glycine <=> Ammonia. Glycine + Tetrahydrofolate + NAD+ <=> 5,10-Methylenetetrahydrofolate + Ammonia + CO2 + NADH + H+ (R01221, EC 1.4.1.27). Catalysed by dihydrolipoyl dehydrogenase: lpd (PAQ_124).
L-Homocysteine <=> L-Methionine. 5-Methyltetrahydropteroyltri-L-glutamate + L-Homocysteine <=> Tetrahydropteroyltri-L-glutamate + L-Methionine (R04405, EC 2.1.1.14). Catalysed by 5-methyltetrahydropteroyltriglutamate--homocysteine methyltransferase: metE (PAQ_173).
Enzyme N6-(dihydrolipoyl)lysine <=> Enzyme N6-(lipoyl)lysine. Enzyme N6-(dihydrolipoyl)lysine + NAD+ <=> Enzyme N6-(lipoyl)lysine + NADH + H+ (R07618, EC 1.8.1.4). Catalysed by dihydrolipoyl dehydrogenase: lpd.
N-Acetyl-L-glutamate 5-semialdehyde <=> N-Acetylornithine. N-Acetylornithine + 2-Oxoglutarate <=> N-Acetyl-L-glutamate 5-semialdehyde + L-Glutamate (R02283, EC 2.6.1.11). Catalysed by acetylornithine/N-succinyldiaminopimelate aminotransferase: argD.
Anthraniloyl-CoA <=> 2-Methylquinolin-4-ol. Anthraniloyl-CoA + 2 Malonyl-CoA <=> 2-Methylquinolin-4-ol + 3 CO2 + 3 CoA (R12049, EC 2.3.1.-). Catalysed by acyl carrier protein: acpP (PAQ_162).
Indoleglycerol phosphate <=> Indole. Indoleglycerol phosphate <=> Indole + D-Glyceraldehyde 3-phosphate (R02340, EC 4.2.1.20). Catalysed by tryptophan synthase alpha chain: trpA; tryptophan synthase beta chain: trpB.
5,10-Methylenetetrahydrofolate <=> 5-Methyltetrahydrofolate. 5-Methyltetrahydrofolate + NAD+ <=> 5,10-Methylenetetrahydrofolate + NADH + H+ (R07168, EC 1.5.1.54). Catalysed by methylenetetrahydrofolate reductase (NADH): metF (PAQ_205).
L-Threonine <=> 2-Oxobutanoate. L-Threonine <=> 2-Oxobutanoate + Ammonia (R00996, EC 4.3.1.19). Catalysed by threonine dehydratase: ilvA (PAQ_022).
L-Tyrosine <=> 3-(4-Hydroxyphenyl)pyruvate. L-Tyrosine + 2-Oxoglutarate <=> 3-(4-Hydroxyphenyl)pyruvate + L-Glutamate (R00734, EC 2.6.1.9). Catalysed by histidinol-phosphate aminotransferase: hisC.
L-Serine <=> Pyruvate. L-Serine <=> Pyruvate + Ammonia (R00220, EC 4.3.1.19). Catalysed by threonine dehydratase: ilvA.
Dihydrolipoylprotein <=> Lipoylprotein. Dihydrolipoylprotein + NAD+ <=> Lipoylprotein + NADH + H+ (R03815, EC 1.8.1.4). Catalysed by dihydrolipoyl dehydrogenase: lpd.
delta-Carotene <=> alpha-Carotene (R06962, EC 5.5.1.19). Catalysed by lycopene beta-cyclase: crtY.
Chorismate <=> Prephenate (R01715, EC 5.4.99.5). Catalysed by chorismate mutase / prephenate dehydratase: pheA (PAQ_154).
Prephenate <=> Phenylpyruvate. Prephenate <=> Phenylpyruvate + H2O + CO2 (R01373, EC 4.2.1.51). Catalysed by chorismate mutase / prephenate dehydratase: pheA.
Phenylpyruvate <=> L-Phenylalanine. L-Phenylalanine + 2-Oxoglutarate <=> Phenylpyruvate + L-Glutamate (R00694, EC 2.6.1.9). Catalysed by histidinol-phosphate aminotransferase: hisC.
L-Arogenate <=> L-Phenylalanine. L-Arogenate <=> L-Phenylalanine + H2O + CO2 (R00691, EC 4.2.1.51). Catalysed by chorismate mutase / prephenate dehydratase: pheA.
Ubiquinone + NADH + H+ => Ubiquinol + NAD+. Ubiquinone + NADH + H+ + 4 H+ <=> Ubiquinol + NAD+ + 4 H+ (R11945, EC 7.1.1.2). Catalysed by NADH-quinone oxidoreductase subunit A: nuoA (PAQ_015); NADH-quinone oxidoreductase subunit B: nuoB (PAQ_014); NADH-quinone oxidoreductase subunit E: nuoE (PAQ_012); NADH-quinone oxidoreductase subunit F: nuoF (PAQ_011); NADH-quinone oxidoreductase subunit G: nuoG (PAQ_010); NADH-quinone oxidoreductase subunit H: nuoH (PAQ_009); NADH-quinone oxidoreductase subunit I: nuoI (PAQ_008); NADH-quinone oxidoreductase subunit J: nuoJ (PAQ_007); NADH-quinone oxidoreductase subunit K: nuoK (PAQ_006); NADH-quinone oxidoreductase subunit L: nuoL (PAQ_005); NADH-quinone oxidoreductase subunit M: nuoM (PAQ_004); NADH-quinone oxidoreductase subunit N: nuoN (PAQ_003); NADH-quinone oxidoreductase subunit C/D: nuoC (PAQ_013).
D-Ribose 5-phosphate <=> 5-Phospho-alpha-D-ribose 1-diphosphate. ATP + D-Ribose 5-phosphate <=> AMP + 5-Phospho-alpha-D-ribose 1-diphosphate (R01049, EC 2.7.6.1). Catalysed by ribose-phosphate pyrophosphokinase: prs (PAQ_254).
2-Oxoadipate <=> Glutaryl-CoA. 2-Oxoadipate + CoA + NAD+ <=> Glutaryl-CoA + CO2 + NADH + H+ (R01933, EC 1.2.1.-). Catalysed by dihydrolipoyl dehydrogenase: lpd; 2-oxoglutarate dehydrogenase E2 component (dihydrolipoamide succinyltransferase): sucB (PAQ_123).
L-Glutamate <=> L-Glutamine. L-Glutamine + H2O <=> L-Glutamate + Ammonia (R00256, EC 6.3.5.5). Catalysed by carbamoyl-phosphate synthase large subunit: carB; carbamoyl-phosphate synthase small subunit: carA.
Pyruvate <=> Acetyl-CoA. Pyruvate + CoA + NAD+ <=> Acetyl-CoA + CO2 + NADH + H+ (R00209, EC 1.2.1.104). Catalysed by pyruvate dehydrogenase E1 component: aceE (PAQ_150); dihydrolipoyl dehydrogenase: lpd; pyruvate dehydrogenase E2 component (dihydrolipoyllysine-residue acetyltransferase): aceF (PAQ_149).
2-Oxoglutarate <=> Succinyl-CoA. 2-Oxoglutarate + CoA + NAD+ <=> Succinyl-CoA + CO2 + NADH + H+ (R08549, EC 1.2.1.105). Catalysed by 2-oxoglutarate dehydrogenase E1 component: sucA (PAQ_122); dihydrolipoyl dehydrogenase: lpd; 2-oxoglutarate dehydrogenase E2 component (dihydrolipoamide succinyltransferase): sucB.
beta-D-Glucose <=> beta-D-Glucose 6-phosphate. ATP + beta-D-Glucose <=> ADP + beta-D-Glucose 6-phosphate (R01600, EC 2.7.1.2). Catalysed by glucokinase: glk.
Heme <=> Heme O. Heme + H2O + trans,trans-Farnesyl diphosphate <=> Heme O + Diphosphate (R07411, EC 2.5.1.141). Catalysed by heme o synthase: cyoE (PAQ_137).
Links Ubiquinol and Ubiquinone. 2 Ubiquinol + Oxygen + 8 H+ <=> 2 Ubiquinone + 2 H2O + 8 H+ (R11335, EC 7.1.1.3). Catalysed by cytochrome o ubiquinol oxidase subunit II: cyoA (PAQ_133); cytochrome o ubiquinol oxidase subunit I: cyoB (PAQ_134).
Indole <=> L-Tryptophan. L-Serine + Indole <=> L-Tryptophan + H2O (R00674, EC 4.2.1.20). Catalysed by tryptophan synthase alpha chain: trpA; tryptophan synthase beta chain: trpB.
Cardiolipin <=> Phosphatidylglycerol. 2 Phosphatidylglycerol <=> Cardiolipin + Glycerol (R07390, EC 2.7.8.-). Catalysed by cardiolipin synthase A/B: cls (PAQ_219).
D-Glucose 6-phosphate <=> D-Glucose. ATP + D-Glucose <=> ADP + D-Glucose 6-phosphate (R00299, EC 2.7.1.2). Catalysed by glucokinase: glk.
Carbamate <=> Carbamoyl phosphate. ATP + Carbamate <=> ADP + Carbamoyl phosphate (R01395, EC 6.3.5.5). Catalysed by carbamoyl-phosphate synthase large subunit: carB; carbamoyl-phosphate synthase small subunit: carA.
L-Selenocysteine <=> L-Alanine + Hydrogen selenide. L-Selenocysteine + Reduced acceptor <=> Hydrogen selenide + L-Alanine + Acceptor (R03599, EC 4.4.1.16). Catalysed by cysteine desulfurase / selenocysteine lyase: sufS (PAQ_054).
Glutaminyl-tRNA <=> L-Glutamine. ATP + L-Glutamine + tRNA(Gln) <=> AMP + Diphosphate + Glutaminyl-tRNA (R03652, EC 6.1.1.18). Catalysed by glutaminyl-tRNA synthetase: glnS (PAQ_211).
Glutaminyl-tRNA <=> L-Glutamyl-tRNA(Gln). Glutaminyl-tRNA + L-Glutamate + Orthophosphate + ADP <=> L-Glutamyl-tRNA(Gln) + L-Glutamine + ATP + H2O (R03905, EC 6.3.5.7). Catalysed by aspartyl-tRNA(Asn)/glutamyl-tRNA(Gln) amidotransferase subunit A: gatA (PAQ_260); aspartyl-tRNA(Asn)/glutamyl-tRNA(Gln) amidotransferase subunit B: gatB (PAQ_259).
Selenohomocysteine <=> L-Selenomethionine. Selenohomocysteine + 5-Methyltetrahydropteroyltri-L-glutamate <=> L-Selenomethionine + Tetrahydropteroyltri-L-glutamate (R09365, EC 2.1.1.14). Catalysed by 5-methyltetrahydropteroyltriglutamate--homocysteine methyltransferase: metE.

Other genes on the map
atpB (PAQ_028): F-type H+-transporting ATPase subunit a [K02108]
atpF (PAQ_030): F-type H+-transporting ATPase subunit b [K02109]
atpE (PAQ_029): F-type H+-transporting ATPase subunit c [K02110]
atpA (PAQ_032): F-type H+/Na+-transporting ATPase subunit alpha [K02111; EC 7.1.2.2, 7.2.2.1]
atpD (PAQ_034): F-type H+/Na+-transporting ATPase subunit beta [K02112; EC 7.1.2.2, 7.2.2.1]
atpH (PAQ_031): F-type H+-transporting ATPase subunit delta [K02113]
atpC (PAQ_035): F-type H+-transporting ATPase subunit epsilon [K02114]
atpG (PAQ_033): F-type H+-transporting ATPase subunit gamma [K02115]
cyoC (PAQ_135): cytochrome o ubiquinol oxidase subunit III [K02299]
cyoD (PAQ_136): cytochrome o ubiquinol oxidase subunit IV [K02300]

Name of this pathway: Metabolic pathways - Candidatus Portiera aleyrodidarum BT-QVLC
KEGG pathway plr01100
Class: Pathway map

Modules complete in this genome
Shikimate pathway, phosphoenolpyruvate + erythrose-4P => chorismate (M00022)
Tryptophan biosynthesis, chorismate => tryptophan (M00023)
NADH:quinone oxidoreductase, prokaryotes (M00144)
PRPP biosynthesis, ribose-5P => PRPP (M00005)
Threonine biosynthesis, aspartate => homoserine => threonine (M00018)
Lycopene biosynthesis, geranylgeranyl-PP => lycopene (M00097)
Cytochrome o ubiquinol oxidase (M00417)
F-type ATPase, prokaryotes and chloroplasts (M00157)
Leucine biosynthesis, 2-oxoisovalerate => 2-oxoisocaproate (M00432)
Pyruvate oxidation, pyruvate => acetyl-CoA (M00307)
